Fatty acid biosynthesis in Clostridiales bacterium UBA643
Subsystem of 1951596.0 (lanl/friendlyNets), a genome-scale metabolic model of Clostridiales bacterium UBA643. It holds 24 reactions and 15 genes.
The model file names no subsystems; reactions are grouped by the subsystem or pathway that their identifiers have in BiGG, VMH, KEGG or MetaCyc, so a group may be only a fragment of its pathway.

reaction | equation | compartment | EC | gene rule | PMID
(3R)-3-Hydroxybutanoyl-[acyl-carrier-protein] hydro-lyase | (R)-3-Hydroxyoctanoyl-[acyl-carrier protein] ⇌ (2E)-Octenoyl-[acp] + H2O | cytosol | 2.3.1.85, 2.3.1.86, 4.2.1.58 | NLM07943.1 | -
(3R)-3-Hydroxybutanoyl-[acyl-carrier-protein] hydro-lyase | (R)-3-Hydroxybutanoyl-[acyl-carrier protein] ⇌ But-2-enoyl-[acyl-carrier protein] + H2O | cytosol | 4.2.1.58 | NLM07943.1 | -
(3R)-3-Hydroxypalmitoyl-[acyl-carrier-protein] hydro-lyase | HMA ⇌ (2E)-Tetradecenoyl-[acp] + H2O | cytosol | 2.3.1.85, 2.3.1.86, 4.2.1.59 | NLM07943.1 | -
(3R)-3-Hydroxypalmitoyl-[acyl-carrier-protein]:NADP+ oxidoreductase | R-3-hydroxypalmitoyl-acyl-carrierprotein- + NADP ⇌ 3-oxohexadecanoyl-acp + NADPH | cytosol | 1.1.1.100, 2.3.1.85, 2.3.1.86 | NLM07945.1 | -
(3R)-3-Hydroxydodecanoyl-[acyl-carrier-protein]:NADP+ oxidoreductase | D-3-Hydroxydodecanoyl-[acp] + NADP ⇌ NADPH + 3-oxododecanoyl-acp | cytosol | 1.1.1.100, 2.3.1.85, 2.3.1.86 | NLM07945.1 | -
(3R)-3-Hydroxydecanoyl-[acyl-carrier-protein]:NADP+ oxidoreductase | (R)-3-Hydroxydecanoyl-[acyl-carrier protein] + NADP ⇌ 3-oxodecanoyl-acp + NADPH + H+ | cytosol | 1.1.1.100, 2.3.1.85, 2.3.1.86 | NLM07945.1 | -
(3R)-3-Hydroxyhexanoyl-[acyl-carrier-protein]:NADP+ oxidoreductase | D-3-Hydroxyhexanoyl-[acp] + NADP ⇌ NADPH + 3-Oxohexanoyl-[acp] | cytosol | 1.1.1.100, 2.3.1.85, 2.3.1.86 | NLM07945.1 | -
(3R)-3-Hydroxybutanoyl-[acyl-carrier-protein] hydro-lyase | D-3-Hydroxyhexanoyl-[acp] ⇌ (2E)-Hexenoyl-[acp] + H2O | cytosol | 2.3.1.85, 2.3.1.86, 4.2.1.58 | NLM07943.1 | -
(3R)-3-Hydroxybutanoyl-[acyl-carrier protein]:NADP+ oxidoreductase | NADP + (R)-3-Hydroxybutanoyl-[acyl-carrier protein] ⇌ NADPH + Acetoacetyl-ACP | cytosol | 1.1.1.100, 2.3.1.85, 2.3.1.86 | NLM07945.1 | -
Palmitate:CoA ligase (AMP-forming) | ATP + CoA + Palmitate → Palmitoyl-CoA + PPi + AMP + H+ | cytosol | 6.2.1.3 | NLM08108.1 or NLM09061.1 or NLM08339.1 or NLM09062.1 or NLM07941.1 or NLM08884.1 | -
(3R)-3-Hydroxytetradecanoyl-[acyl-carrier-protein]:NADP+ oxidoreductase | NADP + HMA ⇌ NADPH + 3-oxotetradecanoyl-acp | cytosol | 1.1.1.100, 2.3.1.85, 2.3.1.86 | NLM07945.1 | -
(3R)-3-Hydroxybutanoyl-[acyl-carrier-protein] hydro-lyase | D-3-Hydroxydodecanoyl-[acp] ⇌ (2E)-Dodecenoyl-[acp] + H2O | cytosol | 2.3.1.85, 2.3.1.86, 4.2.1.58 | NLM07943.1 | -
Acetyl-CoA:carbon-dioxide ligase (ADP-forming) | ATP + Acetyl-CoA + H2CO3 → ADP + Phosphate + H+ + Malonyl-CoA | cytosol | 6.4.1.2 | NLM08565.1 or NLM08565.1 or NLM08563.1 | -
Malonyl-CoA:[acyl-carrier-protein] S-malonyltransferase | H+ + Malonyl-CoA + ACP ⇌ CoA + Malonyl-acyl-carrierprotein- | cytosol | 2.3.1.39, 2.3.1.85, 2.3.1.86 | NLM07946.1 or NLM07948.1 or NLM08697.1 | -
butyryl-[acyl-carrier protein]:malonyl-[acyl-carrier-protein] C-acyltransferase (decarboxylating) | Butyryl-ACP + Malonyl-acyl-carrierprotein- → 3-Oxohexanoyl-[acp] + CO2 + ACP | cytosol | 2.3.1.179, 2.3.1.180, 2.3.1.41 | NLM07944.1 | -
acetyl-CoA:[acyl-carrier-protein] S-acetyltransferase | Acetyl-CoA + ACP ⇌ CoA + Acetyl-ACP | cytosol | 2.3.1.179, 2.3.1.180, 2.3.1.38 | NLM07948.1 or NLM08697.1 | -
Acyl-[acyl-carrier-protein]:malonyl-[acyl-carrier-protein] C-acyltransferase (decarboxylating) | Acetyl-ACP + Malonyl-acyl-carrierprotein- → CO2 + Acetoacetyl-ACP + ACP | cytosol | 2.3.1.179, 2.3.1.180, 2.3.1.41 | NLM07944.1 | -
hexanoyl-[acyl-carrier protein]:malonyl-[acyl-carrier-protein] C-acyltransferase (decarboxylating) | Hexanoyl-ACP + H+ + Malonyl-acyl-carrierprotein- → 3-oxooctanoyl-acp + CO2 + ACP | cytosol | 2.3.1.179, 2.3.1.180, 2.3.1.41 | NLM07944.1 | -
(3R)-3-Hydroxyoctanoyl-[acyl-carrier-protein]:NADP+ oxidoreductase | NADP + (R)-3-Hydroxyoctanoyl-[acyl-carrier protein] ⇌ NADPH + H+ + 3-oxooctanoyl-acp | cytosol | 1.1.1.100, 2.3.1.85, 2.3.1.86 | NLM07945.1 | -
FabH | Acetyl-CoA + Malonyl-acyl-carrierprotein- → Acetoacetyl-ACP + CoA + CO2 | cytosol | 2.3.1.180 | NLM07949.1 | -
Decanoyl-[acyl-carrier protein]:malonyl-[acyl-carrier-protein] C-acyltransferase (decarboxylating) | Decanoyl-ACP + Malonyl-acyl-carrierprotein- → 3-oxododecanoyl-acp + CO2 + ACP | cytosol | 2.3.1.179, 2.3.1.180, 2.3.1.41 | NLM07944.1 | -
dodecanoyl-[acyl-carrier-protein]:malonyl-[acyl-carrier-protein] C-acyltransferase (decarboxylating) | Dodecanoyl-ACP + Malonyl-acyl-carrierprotein- → 3-oxotetradecanoyl-acp + CO2 + ACP | cytosol | 2.3.1.179, 2.3.1.180, 2.3.1.41 | NLM07944.1 | -
Tetradecanoyl-[acyl-carrier protein]:malonyl-[acyl-carrier-protein] C-acyltransferase (decarboxylating) | Myristoyl-ACP + Malonyl-acyl-carrierprotein- → CO2 + 3-oxohexadecanoyl-acp + ACP | cytosol | 2.3.1.179, 2.3.1.180, 2.3.1.41 | NLM07944.1 | -
Octanoyl-[acyl-carrier protein]:malonyl-[acyl-carrier-protein] C-acyltransferase (decarboxylating) | Octanoyl-ACP + Malonyl-acyl-carrierprotein- → CO2 + 3-oxodecanoyl-acp + ACP | cytosol | 2.3.1.179, 2.3.1.180, 2.3.1.41 | NLM07944.1 | -